Organism: Homo sapiens
Category: Metabolic

Summary
A triglyceride (TG, triacylglycerol, TAG, or triacylglyceride) is an ester derived from glycerol and three fatty acids. Triglycerides are the main constituents of body fat in humans and other animals, as well as vegetable fat. They are also present in the blood to enable the bidirectional transference of adipose fat and blood glucose from the liver, and are a major component of human skin oils. (Wikipedia) De novo biosynthesis of triglycerides is also known as the phosphatidic acid pathway, and it is mainly associated with the liver and adipose tissue. All membrane-localized enzymes are coloured dark green in the image. First, dihydroxyacetone phosphate (or glycerone phosphate) from glycolysis is used by the cytosolic enzyme glycerol-3-phosphate dehydrogenase [NAD(+)] to synthesize sn-glycerol 3-phosphate. Second, the mitochondrial outer membrane enzyme glycerol-3-phosphate acyltransferase esterifies an acyl-group to the sn-1 position of sn-glycerol 3-phosphate to form 1-acyl-sn-glycerol 3-phosphate (lysophosphatidic acid or LPA). The next three steps are localized to the endoplasmic reticulum membrane. The enzyme 1-acyl-sn-glycerol-3-phosphate acyltransferase converts LPA into phosphatidic acid (1,2-diacyl-sn-glycerol 3-phosphate) by esterifying an acyl-group to the sn-2 position of the glycerol backbone. Next, magnesium-dependent phosphatidate phosphatase catalyzes the conversion of phosphatidic acid into diacylglycerol. Last, the enzyme diacylglycerol O-acyltransferase synthesizes triacylglycerol from diacylglycerol and a fatty acyl-CoA.

Reactions and transport
1. NADH + Dihydroxyacetone phosphate + Hydrogen Ion => NAD + Glycerol 3-phosphate; enzyme: Glycerol-3-phosphate dehydrogenase [NAD(+)], cytoplasmic (GPD1)
2. Stearoyl-CoA + Glycerol 3-phosphate => Coenzyme A + LPA(18:0/0:0); enzyme: Glycerol-3-phosphate acyltransferase 1, mitochondrial (GPAM)
3. LPA(18:0/0:0) + Gondoyl-CoA => Coenzyme A + PA(18:0/20:1(11Z)); enzyme: 1-acyl-sn-glycerol-3-phosphate acyltransferase alpha (AGPAT1)
4. Water + PA(18:0/20:1(11Z)) => Phosphate + DG(18:0/20:1(11Z)/0:0); enzyme: Phosphatidate phosphatase LPIN1 (LPIN1)
5. Myristoleoyl-CoA + DG(18:0/20:1(11Z)/0:0) => Coenzyme A + TG(18:0/20:1(11Z)/14:1(9Z)); enzyme: Diacylglycerol O-acyltransferase 1 (DGAT1)

Linked pathways
Glycolysis via Dihydroxyacetone phosphate

Proteins
Glycerol-3-phosphate acyltransferase 1, mitochondrial (GPAM, Q9HCL2); Glycerol-3-phosphate dehydrogenase [NAD(+)], cytoplasmic (GPD1, P21695); 1-acyl-sn-glycerol-3-phosphate acyltransferase alpha (AGPAT1, Q99943); Diacylglycerol O-acyltransferase 1 (DGAT1, O75907); Phosphatidate phosphatase LPIN1 (LPIN1, Q14693)

Metabolites
Coenzyme A; DG(18:0/20:1(11Z)/0:0); Dihydroxyacetone phosphate; Glycerol 3-phosphate; Gondoyl-CoA; Hydrogen Ion; LPA(18:0/0:0); Myristoleoyl-CoA; NAD; NADH; PA(18:0/20:1(11Z)); Phosphate; Stearoyl-CoA; TG(18:0/20:1(11Z)/14:1(9Z)); Water

References
PMID 18238778, PMID 21873652, PMID 16214399, PMID 8944226, PMID 24549054, PMID 7772607, PMID 14702039, PMID 17974005

Pathway: De Novo Triacylglycerol Biosynthesis TG(18:0/20:1(11Z)/14:1(9Z)) (SMP0018490, PW019365)